One subsystem of reduced_model_S20 (LewisLabUCSD/iCHO3K), a genome-scale metabolic model of an organism or community that the file does not name: 170 reactions and 138 genes.

1. adenylate kinase, EC 2.7.4.3
   atp c10h12n5o13p3 + amp c10h12n5o7p <=> 2 adp c10h12n5o10p2  (cytosol)
   Genes: Cmpk1 or Ak1 or Ak5 or Ak7 or Ak8 or Ak9 or LOC100774576

2. adenylate kinase, mitochondrial, EC 2.7.4.3
   atp c10h12n5o13p3 + amp c10h12n5o7p <=> 2 adp c10h12n5o10p2  (mitochondrion)
   Genes: Ak2 or Ak3 or LOC100774512 or Ak4

3. adentylate kinase (GTP), EC 2.7.4.10, 2.7.4.4
   gtp c10h12n5o14p3 + amp c10h12n5o7p <=> adp c10h12n5o10p2 + gdp c10h12n5o11p2  (mitochondrion)
   Genes: Ak3

4. adenylate cyclase, EC 4.6.1.1
   atp c10h12n5o13p3 => diphosphate + camp c10h11n5o6p  (cytosol)
   Genes: Adcy1 or Adcy2 or Adcy3 or Adcy4 or Adcy5 or Adcy6 or Adcy7 or Adcy9 or Adcy10 or LOC113837458

5. adenosine kinase, nucleus, EC 2.7.1.20, 2.7.1.74
   atp c10h12n5o13p3 + adenosine => proton + adp c10h12n5o10p2 + amp c10h12n5o7p  (nucleus)
   Genes: Adk

6. ADPribose diphosphatase, EC 3.6.1.13
   h2o + adpribose c15h21n5o14p2 => amp c10h12n5o7p + 2 proton + alpha-d-ribose 5-phosphate  (cytosol)
   Genes: Nudt5 or Adprm

7. Adenosine monophosphate deaminase, EC 3.5.4.17, 3.5.4.6
   amp c10h12n5o7p + proton + h2o => ammonium + imp c10h11n4o8p  (cytosol)
   Genes: Ampd2 or Ampd1 or Ampd3

8. adenylosuccinate synthase, EC 6.3.4.4
   l-aspartate(1-) + gtp c10h12n5o14p3 + imp c10h11n4o8p => 2 proton + phosphate + gdp c10h12n5o11p2 + n6-(1,2-dicarboxyethyl)-amp  (cytosol)
   Genes: Adss2 or Adss1

9. adenylosuccinate lyase
   n6-(1,2-dicarboxyethyl)-amp => fumarate + amp c10h12n5o7p  (cytosol)
   Genes: Adsl

10. IMP dehydrogenase, EC 1.1.1.205
   h2o + nicotinamide adenine dinucleotide + imp c10h11n4o8p => proton + nicotinamide adenine dinucleotide - reduced + xanthosine 5'-phosphate  (cytosol)
   Genes: Impdh1 or Impdh2

11. 5'-nucleotidase (XMP), EC 3.1.3.5
   h2o + xanthosine 5'-phosphate => phosphate + xanthosine  (cytosol)
   Genes: Nt5c2 or Nt5c or Nt5c1b or Nt5c1a or Nt5c3a or Nt5e

12. purine-nucleoside phosphorylase (Xanthosine), EC 2.4.2.-, 2.4.2.1
   phosphate + xanthosine <=> alpha-d-ribose 1-phosphate + xanthine  (cytosol)
   Genes: Pnp

13. purine-nucleoside phosphorylase (Adenosine), EC 2.4.2.1
   phosphate + adenosine <=> adenine + alpha-d-ribose 1-phosphate  (cytosol)
   Genes: Pnp

14. ATP diphosphohydrolase, EC 3.1.3, 3.1.3.2, 3.6.1.15
   h2o + adp c10h12n5o10p2 => proton + phosphate + amp c10h12n5o7p  (extracellular space)
   Genes: Entpd3 or Entpd2 or Entpd5 or Entpd1 or Entpd6 or Entpd8

15. 3',5'-bisphosphate nucleotidase, EC 3.1.3.7, 3.1.3.97
   h2o + adenosine 3',5'-bismonophosphate => amp c10h12n5o7p + phosphate  (cytosol)
   Genes: Bpnt1

16. ATPcytidine 5-phosphotransferase, EC 2.7.1.213, 2.7.1.48
   atp c10h12n5o13p3 + cytidine => proton + adp c10h12n5o10p2 + cmp c9h12n3o8p  (cytosol)
   Genes: Uck1 or Uck2

17. cytidylate kinase (CMP), EC 2.7.4.14, 2.7.4.25
   atp c10h12n5o13p3 + cmp c9h12n3o8p <=> adp c10h12n5o10p2 + cdp c9h12n3o11p2  (cytosol)
   Genes: Cmpk1 or Ak9 or Ak7 or Ak8

18. cytidylate kinase (CMP,dGTP)
   dgtp c10h12n5o13p3 + cmp c9h12n3o8p <=> cdp c9h12n3o11p2 + dgdp c10h12n5o10p2  (cytosol)
   Genes: Cmpk1

19. cytidylate kinase (CMP)(GTP)
   gtp c10h12n5o14p3 + cmp c9h12n3o8p <=> gdp c10h12n5o11p2 + cdp c9h12n3o11p2  (cytosol)
   Genes: Cmpk1 or Ak9 or Ak5 or Ak7 or Ak8

20. cytidylate kinase (dCMP)
   ctp c9h12n3o14p3 + dcmp c9h12n3o7p <=> cdp c9h12n3o11p2 + dcdp c9h12n3o10p2  (cytosol)
   Genes: Cmpk1

21. cytidylate kinase (CMP,CTP)
   ctp c9h12n3o14p3 + cmp c9h12n3o8p <=> 2 cdp c9h12n3o11p2  (cytosol)
   Genes: Cmpk1

22. cytidylate kinase (CMP,UTP)
   Uridine 5'-triphosphate + cmp c9h12n3o8p <=> udp c9h11n2o12p2 + cdp c9h12n3o11p2  (cytosol)
   Genes: Cmpk1

23. cytidylate kinase (CMP,dATP)
   datp c10h12n5o12p3 + cmp c9h12n3o8p <=> cdp c9h12n3o11p2 + dadp c10h12n5o9p2  (cytosol)
   Genes: Cmpk1

24. cytidylate kinase (CMP,dCTP)
   cmp c9h12n3o8p + dctp c9h12n3o13p3 <=> cdp c9h12n3o11p2 + dcdp c9h12n3o10p2  (cytosol)
   Genes: Cmpk1

25. nucleoside-diphosphate kinase (ATP:CDP), EC 2.7.4.6
   atp c10h12n5o13p3 + cdp c9h12n3o11p2 <=> adp c10h12n5o10p2 + ctp c9h12n3o14p3  (cytosol)
   Genes: LOC100765627 or Nme7 or Nme3 or Ak9

26. Dna-Directed Rna Polymerase
   0.18 atp c10h12n5o13p3 + 0.34 gtp c10h12n5o14p3 + 0.3 ctp c9h12n3o14p3 + 0.18 Uridine 5'-triphosphate => diphosphate + rna  (cytosol)
   Genes: LOC100766101 or Polr3b or Ripor1 or Polr2b or Polr3e or Polr1h or Polr1a or Tut7 or LOC100773010 or Polr2e or Polrmt or Polr2f or Polr2c or LOC100765719 or Polr3g or Papolg or Polr3gl or Polr1b or Polr3f or Tut4 or Polr1e or Polr2d or Polr2k or Polr3a or Tut1 or LOC100765374 or Polr2h or Tent2 or Polr2g or Polr3d or Polr1c or LOC100761930 or Nqo1 or Polr2a or Polr3c or Polr1d or Papolb

27. Exodeoxyribonuclease Iii
   h2o + rna => 0.18 amp c10h12n5o7p + 0.18 ump c9h11n2o9p + 0.3 cmp c9h12n3o8p + 0.34 gmp c10h12n5o8p  (cytosol)
   Genes: Rad1 or Rad9a or Trex2 or Trex1

28. dUTP:cytidine 5-phosphotransferase
   cytidine + dutp c9h11n2o14p3 <=> proton + cmp c9h12n3o8p + dudp c9h11n2o11p2  (cytosol)
   Genes: Uck1 or Uck2

29. nucleoside-diphosphatase (dUDP), EC 3.6.1.23
   h2o + dudp c9h11n2o11p2 => proton + phosphate + dump c9h11n2o8p  (cytosol)
   Genes: Dtymk

30. thymidylate synthase, EC 2.1.1.45
   5,10-methylenetetrahydrofolate + dump c9h11n2o8p => 7,8-dihydrofolate + dtmp c10h13n2o8p  (cytosol)
   Genes: Tyms

31. 2-deoxynucleoside 5-phosphate N-hydrolase
   2 h2o + dtmp c10h13n2o8p => d-ribitol 5-phosphate + thymine c5h6n2o2  (cytosol)
   Genes: Dnph1

32. dTMP kinase, EC 2.7.4.12, 2.7.4.13, 2.7.4.9
   atp c10h12n5o13p3 + dtmp c10h13n2o8p <=> adp c10h12n5o10p2 + dtdp c10h13n2o11p2  (cytosol)
   Genes: Dtymk

33. nucleoside-diphosphate kinase (ATP:dTDP), EC 2.7.4.6
   atp c10h12n5o13p3 + dtdp c10h13n2o11p2 <=> adp c10h12n5o10p2 + dttp c10h13n2o14p3  (cytosol)
   Genes: LOC100765627 or Nme7 or Nme3 or Ak9

34. dTTP diphosphatase
   h2o + dttp c10h13n2o14p3 => proton + diphosphate + dtmp c10h13n2o8p  (cytosol)
   Genes: Dctpp1

35. uridylate kinase (dUMP)
   atp c10h12n5o13p3 + dump c9h11n2o8p <=> adp c10h12n5o10p2 + dudp c9h11n2o11p2  (cytosol)
   Genes: Cmpk1 or Dtymk

36. Nucleoside-diphosphate kinase (ATP:dUDP), EC 2.7.4.6
   atp c10h12n5o13p3 + dudp c9h11n2o11p2 <=> adp c10h12n5o10p2 + dutp c9h11n2o14p3  (cytosol)
   Genes: LOC100765627 or Nme7 or Nme3 or Ak9

37. dUTP:uridine 5-phosphotransferase Pyrimidine metabolism EC:2.7.1.48
   dutp c9h11n2o14p3 + uridine <=> proton + ump c9h11n2o9p + dudp c9h11n2o11p2  (cytosol)
   Genes: Uck2 or Uck1 or Uckl1

38. UMP kinase, EC 2.7.4.14, 2.7.4.22, 2.7.4.4
   atp c10h12n5o13p3 + ump c9h11n2o9p <=> adp c10h12n5o10p2 + udp c9h11n2o12p2  (cytosol)
   Genes: Cmpk1

39. cytidylate kinase (dCMP,UTP)
   Uridine 5'-triphosphate + dcmp c9h12n3o7p <=> udp c9h11n2o12p2 + dcdp c9h12n3o10p2  (cytosol)
   Genes: Cmpk1

40. cytidylate kinase (dCMP,dGTP)
   dgtp c10h12n5o13p3 + dcmp c9h12n3o7p <=> dgdp c10h12n5o10p2 + dcdp c9h12n3o10p2  (cytosol)
   Genes: Cmpk1

41. cytidylate kinase (dCMP,dCTP)
   dctp c9h12n3o13p3 + dcmp c9h12n3o7p <=> 2 dcdp c9h12n3o10p2  (cytosol)
   Genes: Cmpk1

42. cytidylate kinase (dCMP,dATP)
   datp c10h12n5o12p3 + dcmp c9h12n3o7p <=> dadp c10h12n5o9p2 + dcdp c9h12n3o10p2  (cytosol)
   Genes: Cmpk1

43. adenylate kinase (d form)
   datp c10h12n5o12p3 + damp c10h12n5o6p <=> 2 dadp c10h12n5o9p2  (cytosol)
   Genes: Cmpk1 or Ak5

44. deoxyadenylate kinase
   atp c10h12n5o13p3 + damp c10h12n5o6p <=> adp c10h12n5o10p2 + dadp c10h12n5o9p2  (cytosol)
   Genes: Cmpk1 or Ak1 or Ak5 or Ak7 or Ak8 or Ak9

45. deoxyadenylate kinase (GTP)
   gtp c10h12n5o14p3 + damp c10h12n5o6p <=> gdp c10h12n5o11p2 + dadp c10h12n5o9p2  (cytosol)
   Genes: Cmpk1

46. Nucleoside-diphosphate kinase (ATP:dADP), EC 2.7.4.6
   atp c10h12n5o13p3 + dadp c10h12n5o9p2 <=> adp c10h12n5o10p2 + datp c10h12n5o12p3  (cytosol)
   Genes: LOC100765627 or Nme7 or Nme3 or Ak9

47. dATP diphosphatase
   h2o + datp c10h12n5o12p3 => proton + diphosphate + damp c10h12n5o6p  (cytosol)
   Genes: Dctpp1

48. 2-deoxynucleoside 5-phosphate N-hydrolase
   2 h2o + damp c10h12n5o6p => adenine + d-ribitol 5-phosphate  (cytosol)
   Genes: Dnph1

49. 5'-nucleotidase (dAMP), EC 3.1.3.5, 3.1.3.89
   h2o + damp c10h12n5o6p => phosphate + deoxyadenosine  (cytosol)
   Genes: Nt5c2 or Nt5c or Nt5c1b or Nt5c1a or Nt5c3a or Nt5e

50. Deoxyadenosine deaminase, EC 3.5.4.4
   proton + h2o + deoxyadenosine => ammonium + deoxyinosine  (cytosol)
   Genes: Ada

51. deoxyadenosine kinase, EC 2.7.1.145, 2.7.1.74, 2.7.1.76
   atp c10h12n5o13p3 + deoxyadenosine => proton + adp c10h12n5o10p2 + damp c10h12n5o6p  (cytosol)
   Genes: Adk

52. UMP kinase (dATP)
   datp c10h12n5o12p3 + ump c9h11n2o9p <=> udp c9h11n2o12p2 + dadp c10h12n5o9p2  (cytosol)
   Genes: Cmpk1

53. nucleoside-diphosphate kinase (ATP:UDP), EC 2.7.4.6
   atp c10h12n5o13p3 + udp c9h11n2o12p2 <=> adp c10h12n5o10p2 + Uridine 5'-triphosphate  (cytosol)
   Genes: LOC100765627 or Nme7 or Nme3 or Ak9

54. CTP synthase (NH4), EC 6.3.4.2
   atp c10h12n5o13p3 + ammonium + Uridine 5'-triphosphate => 2 proton + phosphate + adp c10h12n5o10p2 + ctp c9h12n3o14p3  (cytosol)
   Genes: Ctps1 or Ctps2

55. UMP kinase (CTP)
   ctp c9h12n3o14p3 + ump c9h11n2o9p <=> udp c9h11n2o12p2 + cdp c9h12n3o11p2  (cytosol)
   Genes: Cmpk1

56. UMP kinase (UTP)
   Uridine 5'-triphosphate + ump c9h11n2o9p <=> 2 udp c9h11n2o12p2  (cytosol)
   Genes: Cmpk1

57. UMP kinase (GTP)
   gtp c10h12n5o14p3 + ump c9h11n2o9p <=> gdp c10h12n5o11p2 + udp c9h11n2o12p2  (cytosol)
   Genes: Cmpk1

58. UMP kinase (dCTP)
   ump c9h11n2o9p + dctp c9h12n3o13p3 <=> udp c9h11n2o12p2 + dcdp c9h12n3o10p2  (cytosol)
   Genes: Cmpk1

59. cytidylate kinase (dCMP), EC 2.7.4.13, 2.7.4.14, 2.7.4.25
   atp c10h12n5o13p3 + dcmp c9h12n3o7p <=> adp c10h12n5o10p2 + dcdp c9h12n3o10p2  (cytosol)
   Genes: Cmpk1 or Ak9 or Ak7 or Ak8

60. cytidylate kinase (dCMP)(GTP)
   gtp c10h12n5o14p3 + dcmp c9h12n3o7p <=> gdp c10h12n5o11p2 + dcdp c9h12n3o10p2  (cytosol)
   Genes: Cmpk1 or Ak5 or Ak7 or Ak8

61. nucleoside-diphosphatase (dCDP), EC 3.6.1.12, 3.6.1.6
   h2o + dcdp c9h12n3o10p2 => proton + phosphate + dcmp c9h12n3o7p  (cytosol)
   Genes: Dctpp1

62. 2-deoxynucleoside 5-phosphate N-hydrolase
   2 h2o + dcmp c9h12n3o7p => d-ribitol 5-phosphate + cytosine  (cytosol)
   Genes: Dnph1

63. nucleoside-diphosphate kinase (ATP:dCDP), EC 2.7.4.6
   atp c10h12n5o13p3 + dcdp c9h12n3o10p2 <=> adp c10h12n5o10p2 + dctp c9h12n3o13p3  (cytosol)
   Genes: LOC100765627 or Nme7 or Nme3 or Ak9

64. dCTP diphosphatase
   h2o + dctp c9h12n3o13p3 => proton + diphosphate + dcmp c9h12n3o7p  (cytosol)
   Genes: Dctpp1

65. UMP kinase (dGTP)
   dgtp c10h12n5o13p3 + ump c9h11n2o9p <=> udp c9h11n2o12p2 + dgdp c10h12n5o10p2  (cytosol)
   Genes: Cmpk1

66. deoxyguanylate kinase (dGMP:ATP), EC 2.7.4.12, 2.7.4.13, 2.7.4.8
   atp c10h12n5o13p3 + dgmp c10h12n5o7p <=> adp c10h12n5o10p2 + dgdp c10h12n5o10p2  (cytosol)
   Genes: Guk1

67. Nucleoside-diphosphate kinase (ATP:dGDP), EC 2.7.4.6
   atp c10h12n5o13p3 + dgdp c10h12n5o10p2 <=> adp c10h12n5o10p2 + dgtp c10h12n5o13p3  (cytosol)
   Genes: LOC100765627 or Nme7 or Nme3 or Ak9

68. guanylate kinase (GMP:ATP), EC 2.7.4.8
   atp c10h12n5o13p3 + gmp c10h12n5o8p <=> adp c10h12n5o10p2 + gdp c10h12n5o11p2  (cytosol)
   Genes: Guk1

69. GMP reductase, EC 1.7.1.7
   2 proton + nicotinamide adenine dinucleotide phosphate - reduced + gmp c10h12n5o8p => ammonium + nicotinamide adenine dinucleotide phosphate + imp c10h11n4o8p  (cytosol)
   Genes: Gmpr2 or Gmpr

70. 5'-nucleotidase (GMP), EC 3.1.3.5
   h2o + gmp c10h12n5o8p => phosphate + guanosine  (cytosol)
   Genes: Nt5c2 or Nt5c or Nt5c1b or Nt5c1a or Nt5c3a or Nt5e

71. cytidine kinase (GTP), EC 2.7.1.213, 2.7.1.48
   gtp c10h12n5o14p3 + cytidine => proton + gdp c10h12n5o11p2 + cmp c9h12n3o8p  (cytosol)
   Genes: Uck1 or Uck2

72. cytidine kinase (ATP), mitochondrial, EC 2.7.1.213, 2.7.1.48
   atp c10h12n5o13p3 + cytidine => proton + adp c10h12n5o10p2 + cmp c9h12n3o8p  (mitochondrion)

73. cytidylate kinase (CMP),mitochondrial, EC 2.7.4.14, 2.7.4.25
   atp c10h12n5o13p3 + cmp c9h12n3o8p <=> adp c10h12n5o10p2 + cdp c9h12n3o11p2  (mitochondrion)
   Genes: Cmpk2

74. nucleoside-diphosphate kinase (ATP:CDP), mitochondrial, EC 2.7.4.6
   atp c10h12n5o13p3 + cdp c9h12n3o11p2 <=> adp c10h12n5o10p2 + ctp c9h12n3o14p3  (mitochondrion)
   Genes: Nme6 or Nme4 or Nme3

75. cytidylate kinase (CMP),nuclear, EC 2.7.4.14, 2.7.4.25
   atp c10h12n5o13p3 + cmp c9h12n3o8p <=> adp c10h12n5o10p2 + cdp c9h12n3o11p2  (nucleus)
   Genes: Cmpk1 or Ak9 or Ak7 or Ak8

76. cytidylate kinase (CMP,dGTP),nuclear
   dgtp c10h12n5o13p3 + cmp c9h12n3o8p <=> cdp c9h12n3o11p2 + dgdp c10h12n5o10p2  (nucleus)
   Genes: Cmpk1

77. cytidylate kinase (CMP),nuclear
   gtp c10h12n5o14p3 + cmp c9h12n3o8p <=> cdp c9h12n3o11p2 + gdp c10h12n5o11p2  (nucleus)
   Genes: Cmpk1 or Ak9 or Ak5 or Ak8

78. cytidylate kinase (dCMP,CTP),nuclear
   ctp c9h12n3o14p3 + dcmp c9h12n3o7p <=> cdp c9h12n3o11p2 + dcdp c9h12n3o10p2  (nucleus)
   Genes: Cmpk1

79. cytidylate kinase (CMP,CTP),nuclear
   ctp c9h12n3o14p3 + cmp c9h12n3o8p <=> 2 cdp c9h12n3o11p2  (nucleus)
   Genes: Cmpk1

80. cytidylate kinase (CMP,UTP),nuclear
   Uridine 5'-triphosphate + cmp c9h12n3o8p <=> cdp c9h12n3o11p2 + udp c9h11n2o12p2  (nucleus)
   Genes: Cmpk1

81. cytidylate kinase (CMP,dATP),nuclear
   datp c10h12n5o12p3 + cmp c9h12n3o8p <=> cdp c9h12n3o11p2 + dadp c10h12n5o9p2  (nucleus)
   Genes: Cmpk1

82. cytidylate kinase (CMP,dCTP),nuclear
   dctp c9h12n3o13p3 + cmp c9h12n3o8p <=> cdp c9h12n3o11p2 + dcdp c9h12n3o10p2  (nucleus)
   Genes: Cmpk1

83. nucleoside-diphosphate kinase (ATP:CDP),nuclear, EC 2.7.4.6
   atp c10h12n5o13p3 + cdp c9h12n3o11p2 <=> adp c10h12n5o10p2 + ctp c9h12n3o14p3  (nucleus)
   Genes: LOC100765914 or Ak9

84. UMP kinase (CTP),nuclear
   ctp c9h12n3o14p3 + ump c9h11n2o9p <=> cdp c9h12n3o11p2 + udp c9h11n2o12p2  (nucleus)
   Genes: Cmpk1

85. cytidylate kinase (dCMP,CTP),nuclear
   Uridine 5'-triphosphate + dcmp c9h12n3o7p <=> dcdp c9h12n3o10p2 + udp c9h11n2o12p2  (nucleus)
   Genes: Cmpk1

86. cytidylate kinase (dCMP,dGTP),nuclear
   dgtp c10h12n5o13p3 + dcmp c9h12n3o7p <=> dgdp c10h12n5o10p2 + dcdp c9h12n3o10p2  (nucleus)
   Genes: Cmpk1

87. cytidylate kinase (dCMP,dCTP),nuclear
   dctp c9h12n3o13p3 + dcmp c9h12n3o7p <=> 2 dcdp c9h12n3o10p2  (nucleus)
   Genes: Cmpk1

88. cytidylate kinase (dCMP,dATP),nuclear
   datp c10h12n5o12p3 + dcmp c9h12n3o7p <=> dcdp c9h12n3o10p2 + dadp c10h12n5o9p2  (nucleus)
   Genes: Cmpk1

89. nucleoside-diphosphate kinase (ATP:dADP), nuclear, EC 2.7.4.6
   atp c10h12n5o13p3 + dadp c10h12n5o9p2 <=> datp c10h12n5o12p3 + adp c10h12n5o10p2  (nucleus)
   Genes: LOC100765914 or Ak9

90. UMP kinase (dATP),nuclear
   datp c10h12n5o12p3 + ump c9h11n2o9p <=> dadp c10h12n5o9p2 + udp c9h11n2o12p2  (nucleus)
   Genes: Cmpk1

91. nucleoside-diphosphate kinase (ATP:UDP), nuclear, EC 2.7.4.6
   atp c10h12n5o13p3 + udp c9h11n2o12p2 <=> adp c10h12n5o10p2 + Uridine 5'-triphosphate  (nucleus)
   Genes: LOC100765914 or Ak9

92. UMP kinase (UTP),nuclear
   ump c9h11n2o9p + Uridine 5'-triphosphate <=> 2 udp c9h11n2o12p2  (nucleus)
   Genes: Cmpk1

93. UMP kinase (GTP),nuclear
   gtp c10h12n5o14p3 + ump c9h11n2o9p <=> udp c9h11n2o12p2 + gdp c10h12n5o11p2  (nucleus)
   Genes: Cmpk1

94. UMP kinase (dCTP),nuclear
   dctp c9h12n3o13p3 + ump c9h11n2o9p <=> dcdp c9h12n3o10p2 + udp c9h11n2o12p2  (nucleus)
   Genes: Cmpk1

95. cytidylate kinase (dCMP),nuclear, EC 2.7.4.13, 2.7.4.14, 2.7.4.25
   atp c10h12n5o13p3 + dcmp c9h12n3o7p <=> adp c10h12n5o10p2 + dcdp c9h12n3o10p2  (nucleus)
   Genes: Cmpk1 or Ak9 or Ak7 or Ak8

96. cytidylate kinase (dCMP,GTP),nuclear
   gtp c10h12n5o14p3 + dcmp c9h12n3o7p <=> dcdp c9h12n3o10p2 + gdp c10h12n5o11p2  (nucleus)
   Genes: Cmpk1 or Ak5 or Ak8

97. nucleoside-diphosphate kinase (ATP:dCDP), nuclear, EC 2.7.4.6
   atp c10h12n5o13p3 + dcdp c9h12n3o10p2 <=> dctp c9h12n3o13p3 + adp c10h12n5o10p2  (nucleus)
   Genes: LOC100765914 or Ak9

98. dCTP diphosphatase, nuclear, EC 3.6.1.12, 3.6.1.65, 3.6.1.9
   dctp c9h12n3o13p3 + h2o => proton + diphosphate + dcmp c9h12n3o7p  (nucleus)
   Genes: Dctpp1

99. UMP kinase (dGTP),nuclear
   dgtp c10h12n5o13p3 + ump c9h11n2o9p <=> dgdp c10h12n5o10p2 + udp c9h11n2o12p2  (nucleus)
   Genes: Cmpk1

100. nucleoside-diphosphate kinase (ATP:dGDP), nuclear, EC 2.7.4.6
   atp c10h12n5o13p3 + dgdp c10h12n5o10p2 <=> dgtp c10h12n5o13p3 + adp c10h12n5o10p2  (nucleus)
   Genes: LOC100765914 or Ak9

101. UMP kinase, nuclear, EC 2.7.4.14, 2.7.4.22, 2.7.4.4
   atp c10h12n5o13p3 + ump c9h11n2o9p <=> adp c10h12n5o10p2 + udp c9h11n2o12p2  (nucleus)
   Genes: Cmpk1

102. Deoxyadenosine deaminase, extracellular, EC 3.5.4.4
   proton + h2o + deoxyadenosine => ammonium + deoxyinosine  (extracellular space)
   Genes: Ada

103. deoxycytidine kinase, mitochondrial
   atp c10h12n5o13p3 + deoxycytidine => proton + adp c10h12n5o10p2 + dcmp c9h12n3o7p  (mitochondrion)
   Genes: Tk2

104. cytidylate kinase (dCMP),mitochondrial, EC 2.7.4.13, 2.7.4.14, 2.7.4.25
   atp c10h12n5o13p3 + dcmp c9h12n3o7p <=> adp c10h12n5o10p2 + dcdp c9h12n3o10p2  (mitochondrion)
   Genes: Cmpk2

105. nucleoside-diphosphate kinase (ATP:dCDP), mitochondrial, EC 2.7.4.6
   atp c10h12n5o13p3 + dcdp c9h12n3o10p2 <=> adp c10h12n5o10p2 + dctp c9h12n3o13p3  (mitochondrion)
   Genes: Nme6 or Nme4 or Nme3

106. dCTP diphosphatase, mitochondrial, EC 3.6.1.12, 3.6.1.65, 3.6.1.9
   h2o + dctp c9h12n3o13p3 => proton + diphosphate + dcmp c9h12n3o7p  (mitochondrion)
   Genes: Dctpp1

107. deoxyguanosine kinase, EC 2.7.1.113, 2.7.1.145, 2.7.1.74
   atp c10h12n5o13p3 + deoxyguanosine => proton + adp c10h12n5o10p2 + dgmp c10h12n5o7p  (mitochondrion)
   Genes: Dguok

108. deoxyguanylate kinase (dGMP:dATP) (mitochondrial)
   datp c10h12n5o12p3 + dgmp c10h12n5o7p <=> dadp c10h12n5o9p2 + dgdp c10h12n5o10p2  (mitochondrion)

109. nucleoside-diphosphate kinase (ATP:dADP), mitochondrial, EC 2.7.4.6
   atp c10h12n5o13p3 + dadp c10h12n5o9p2 <=> adp c10h12n5o10p2 + datp c10h12n5o12p3  (mitochondrion)
   Genes: Nme6 or Nme4 or Nme3

110. nucleoside-diphosphate kinase (ATP:dGDP), mitochondrial, EC 2.7.4.6
   atp c10h12n5o13p3 + dgdp c10h12n5o10p2 <=> adp c10h12n5o10p2 + dgtp c10h12n5o13p3  (mitochondrion)
   Genes: Nme6 or Nme4 or Nme3

111. deoxyuridine kinase (ATP:Deoxyuridine), EC 2.7.1.145, 2.7.1.21
   atp c10h12n5o13p3 + deoxyuridine => proton + adp c10h12n5o10p2 + dump c9h11n2o8p  (cytosol)
   Genes: Tk1 or Tk2

112. guanosine kinase (mitochondrial), EC 2.7.1.73
   atp c10h12n5o13p3 + guanosine => proton + adp c10h12n5o10p2 + gmp(3-)  (mitochondrion)

113. guanylate kinase (GMP:ATP), mitochondrial, EC 2.7.4.8
   atp c10h12n5o13p3 + gmp(3-) <=> adp c10h12n5o10p2 + gdp c10h12n5o11p2  (mitochondrion)
   Genes: Guk1

114. guanylate cyclase, EC 4.6.1.1, 4.6.1.2
   gtp c10h12n5o14p3 => diphosphate + 3',5'-cyclic gmp  (cytosol)
   Genes: LOC100750501 or Npr1 or Gucy2d or LOC100755503 or Gucy2c or Npr2 or Npr3 or ((Gucy1a2 or Gucy1a1) and (Gucy1b1 or LOC100752832))

115. Nucleoside-Triphosphate Diphosphatase
   h2o + atp c10h12n5o13p3 => proton + amp c10h12n5o7p + diphosphate  (mitochondrion)
   Genes: Itpa

116. Exodeoxyribonuclease Iii
   h2o + DNA => 0.2 dgmp c10h12n5o7p + 0.3 dtmp c10h13n2o8p + 0.3 damp c10h12n5o6p + 0.2 dcmp c9h12n3o7p  (cytosol)
   Genes: Rad1 or Rad9a or Trex2 or Trex1

117. 2-deoxynucleoside 5-phosphate N-hydrolase
   2 h2o + dgmp c10h12n5o7p => d-ribitol 5-phosphate + guanine  (cytosol)
   Genes: Dnph1

118. 5'-nucleotidase (dGMP), EC 3.1.3.5, 3.1.3.89
   h2o + dgmp c10h12n5o7p => phosphate + deoxyguanosine  (cytosol)
   Genes: Nt5c2 or Nt5c or Nt5c1b or Nt5c1a or Nt5c3a or Nt5e

119. deoxyguanosine kinase
   atp c10h12n5o13p3 + deoxyguanosine => proton + adp c10h12n5o10p2 + dgmp c10h12n5o7p  (cytosol)
   Genes: Dguok

120. Inosine diphosphate phosphatase - EC 3.6.1.64
   h2o + didp; 2'-deoxyinosine-5'-diphosphate(3-) <=> proton + phosphate + dimp c10h12n4o7p  (cytosol)
   Genes: Nudt16 or LOC100769259

121. insosine kinase, mitochondrial, EC 2.7.1.73
   atp c10h12n5o13p3 + inosine => proton + adp c10h12n5o10p2 + IMP  (mitochondrion)

122. nucleoside-diphosphatase (IDP), extracellular, EC 3.6.1.5, 3.6.1.6, 3.6.1.64
   h2o + idp c10h11n4o11p2 => proton + phosphate + imp c10h11n4o8p  (extracellular space)
   Genes: Cant1 or Entpd1 or Entpd8 or Entpd3

123. nucleoside-diphosphatase (GDP), extracellular, EC 3.6.1.42, 3.6.1.5, 3.6.1.6
   h2o + gdp c10h12n5o11p2 => proton + phosphate + gmp c10h12n5o8p  (extracellular space)
   Genes: Cant1 or Entpd1 or Entpd8 or Entpd3

124. 5'-nucleotidase (GMP), extracellular, EC 3.1.3.5
   h2o + gmp c10h12n5o8p => phosphate + guanosine  (extracellular space)
   Genes: Nt5e or Nt5c

125. nucleoside-diphosphatase (GDP), Golgi apparatus, EC 3.6.1.42, 3.6.1.5, 3.6.1.6
   gdp c10h12n5o11p2 + h2o => proton + gmp c10h12n5o8p + phosphate  (Golgi apparatus)
   Genes: Entpd4

126. nucleoside-diphosphatase (UDP), endoplasmic reticulum, EC 3.1.3.2, 3.6.1.5, 3.6.1.6
   h2o + udp c9h11n2o12p2 => proton + phosphate + ump c9h11n2o9p  (endoplasmic reticulum)
   Genes: Entpd4 or Cant1 or Entpd5

127. nucleoside-diphosphatase (UDP), Golgi apparatus, EC 3.1.3.2, 3.6.1.5, 3.6.1.6
   udp c9h11n2o12p2 + h2o => proton + phosphate + ump c9h11n2o9p  (Golgi apparatus)
   Genes: Entpd4

128. nucleoside-diphosphatase (UTP), extracellular, EC 3.1.3.2, 3.6.1.15, 3.6.1.39
   h2o + Uridine 5'-triphosphate => proton + phosphate + udp c9h11n2o12p2  (extracellular space)
   Genes: Cant1 or Entpd1 or Entpd8 or Entpd3

129. nucleoside-diphosphatase (UDP), extracellular, EC 3.1.3.2, 3.6.1.5, 3.6.1.6
   h2o + udp c9h11n2o12p2 => proton + phosphate + ump c9h11n2o9p  (extracellular space)
   Genes: Cant1 or Entpd1 or Entpd8 or Entpd3

130. 5'-nucleotidase (UMP), extracellular, EC 3.1.3.5
   h2o + ump c9h11n2o9p => phosphate + uridine  (extracellular space)
   Genes: Nt5e

131. nucleoside-diphosphate kinase (ATP:GDP), EC 2.7.4.6
   atp c10h12n5o13p3 + gdp c10h12n5o11p2 <=> adp c10h12n5o10p2 + gtp c10h12n5o14p3  (cytosol)
   Genes: LOC100765627 or Nme7 or Nme3 or Ak9

132. nucleoside-diphosphate kinase (ATP:dIDP), EC 2.7.4.6
   atp c10h12n5o13p3 + didp; 2'-deoxyinosine-5'-diphosphate(3-) <=> adp c10h12n5o10p2 + ditp(4-)  (cytosol)
   Genes: LOC100765627 or Nme7 or Nme3 or Ak9

133. Nucleoside triphosphate pyrophosphorylase (ditp), EC 3.6.1.-, 3.6.1.66
   h2o + ditp(4-) => proton + diphosphate + dimp c10h12n4o7p  (cytosol)
   Genes: Itpa

134. nucleoside-diphosphate kinase (ATP:dIDP), mitochondrial, EC 2.7.4.6
   atp c10h12n5o13p3 + didp; 2'-deoxyinosine-5'-diphosphate(3-) <=> adp c10h12n5o10p2 + ditp(4-)  (mitochondrion)
   Genes: Nme6 or Nme4 or Nme3

135. nucleoside-diphosphate kinase (ATP:dIDP), nuclear, EC 2.7.4.6
   atp c10h12n5o13p3 + didp; 2'-deoxyinosine-5'-diphosphate(3-) <=> adp c10h12n5o10p2 + ditp(4-)  (nucleus)
   Genes: LOC100765914 or Ak9

136. nucleoside-diphosphate kinase (ATP:GDP), mitochondrial, EC 2.7.4.6
   atp c10h12n5o13p3 + gdp c10h12n5o11p2 <=> adp c10h12n5o10p2 + gtp c10h12n5o14p3  (mitochondrion)
   Genes: Nme6 or Nme4 or Nme3

137. nucleoside-diphosphate kinase (ATP:GDP), nuclear, EC 2.7.4.6
   atp c10h12n5o13p3 + gdp c10h12n5o11p2 <=> adp c10h12n5o10p2 + gtp c10h12n5o14p3  (nucleus)
   Genes: LOC100765914 or Ak9

138. nucleoside-diphosphate kinase (ATP:UDP), mitochondrial, EC 2.7.4.6
   atp c10h12n5o13p3 + UDP <=> adp c10h12n5o10p2 + Uridine 5'-triphosphate  (mitochondrion)
   Genes: Nme6 or Nme4 or Nme3

139. nucleoside-diphosphate kinase (ATP:dTDP), mitochondrial, EC 2.7.4.6
   atp c10h12n5o13p3 + dtdp c10h13n2o11p2 <=> adp c10h12n5o10p2 + dttp c10h13n2o14p3  (mitochondrion)
   Genes: Nme6 or Nme4 or Nme3

140. dTTP diphosphatase, mitochondrial, EC 3.6.1.19, 3.6.1.9
   h2o + dttp c10h13n2o14p3 => proton + diphosphate + dtmp c10h13n2o8p  (mitochondrion)
   Genes: Dctpp1

141. nucleoside-diphosphate kinase (ATP:dTDP), nuclear, EC 2.7.4.6
   atp c10h12n5o13p3 + dtdp c10h13n2o11p2 <=> dttp c10h13n2o14p3 + adp c10h12n5o10p2  (nucleus)
   Genes: LOC100765914 or Ak9

142. dTTP diphosphatase, nuclear, EC 3.6.1.19, 3.6.1.9
   dttp c10h13n2o14p3 + h2o => proton + diphosphate + DTMP  (nucleus)
   Genes: Dctpp1

143. nucleoside-diphosphate kinase (ATP:dUDP), nuclear, EC 2.7.4.6
   atp c10h12n5o13p3 + dudp c9h11n2o11p2 <=> adp c10h12n5o10p2 + dutp c9h11n2o14p3  (nucleus)
   Genes: LOC100765914 or Ak9

144. dUTP diphosphatase, nuclear, EC 3.6.1.-, 3.6.1.23, 3.6.1.9
   h2o + dutp c9h11n2o14p3 => proton + diphosphate + dump c9h11n2o8p  (nucleus)
   Genes: Dut

145. nucleoside-diphosphate kinase (ATP:IDP), mitochondrial, EC 2.7.4.6
   atp c10h12n5o13p3 + idp(3-) <=> adp c10h12n5o10p2 + itp(3-)  (mitochondrion)
   Genes: Nme6 or Nme4 or Nme3

146. nucleoside-diphosphate kinase (ATP:IDP), nuclear, EC 2.7.4.6
   atp c10h12n5o13p3 + idp c10h11n4o11p2 <=> adp c10h12n5o10p2 + itp c10h11n4o14p3  (nucleus)
   Genes: LOC100765914 or Ak9

147. 5'-nucleotidase (UMP), mitochondrial, EC 3.1.3.5
   h2o + ump(2-) => phosphate + uridine  (mitochondrion)
   Genes: Nt5m

148. 5'-nucleotidase (CMP), extracellular, EC 3.1.3.5, 3.1.3.91
   h2o + cmp c9h12n3o8p => cytidine + phosphate  (extracellular space)
   Genes: Nt5e or Nt5c

149. 5'-nucleotidase (AMP), EC 3.1.3.5
   amp c10h12n5o7p + h2o => phosphate + adenosine  (cytosol)
   Genes: Nt5c2 or Nt5c1b or Nt5c or Nt5c1a or Nt5c3a

150. adenosine kinase, EC 2.7.1.20, 2.7.1.74
   atp c10h12n5o13p3 + adenosine => amp c10h12n5o7p + proton + adp c10h12n5o10p2  (cytosol)
   Genes: Adk

151. 5'-nucleotidase (AMP), extracellular, EC 3.1.3.5
   h2o + amp c10h12n5o7p => adenosine + phosphate  (extracellular space)
   Genes: Nt5e or Nt5c

152. nucleoside-triphosphatase (GTP), EC 3.6.1.15, 3.6.1.5, 3.6.5.1
   h2o + gtp c10h12n5o14p3 => proton + phosphate + gdp c10h12n5o11p2  (extracellular space)
   Genes: Cant1 or Entpd1 or Entpd8 or Entpd3 or Ntpcr

153. hypoxanthine dehydrogenase
   h2o + nicotinamide adenine dinucleotide + hypoxanthine => proton + nicotinamide adenine dinucleotide - reduced + xanthine  (cytosol)
   Genes: Xdh

154. sulfate adenylyltransferase, EC 2.7.7.4
   atp c10h12n5o13p3 + proton + sulfate => diphosphate + adenosine 5'-phosphosulfate  (cytosol)
   Genes: Papss2 or LOC100762413

155. adenylyl-sulfate kinase, EC 2.7.1.25
   atp c10h12n5o13p3 + adenosine 5'-phosphosulfate => proton + adp c10h12n5o10p2 + 3'-phosphoadenosine 5'-phosphosulfate; (2r,3s,4r,5r)-5-(6-amino-9h-purin-9-yl)-4-hydroxy-2-({[(sulfonatooxy)phosphinato]oxy}methyl)oxolan-3-yl phosphate  (cytosol)
   Genes: Papss2 or LOC100762413

156. sulfate adenylyltransferase, nuclear, EC 2.7.7.4
   proton + atp c10h12n5o13p3 + sulfate => diphosphate + 5'-adenylyl sulfate(2-)  (nucleus)
   Genes: LOC100762413 or Papss2

157. adenylyl-sulfate kinase, nuclear, EC 2.7.1.25
   atp c10h12n5o13p3 + 5'-adenylyl sulfate(2-) => proton + adp c10h12n5o10p2 + 3'-phosphoadenosine 5'-phosphosulfate; (2r,3s,4r,5r)-5-(6-amino-9h-purin-9-yl)-4-hydroxy-2-({[(sulfonatooxy)phosphinato]oxy}methyl)oxolan-3-yl phosphate  (nucleus)
   Genes: LOC100762413 or Papss2

158. thymidine kinase (ATP:thymidine), EC 2.7.1.145, 2.7.1.21
   atp c10h12n5o13p3 + thymidine c10h14n2o5 => proton + adp c10h12n5o10p2 + dtmp c10h13n2o8p  (cytosol)
   Genes: Tk2 or Tk1

159. thymidine kinase (ATP:thymidine), EC 2.7.1.145, 2.7.1.21
   atp c10h12n5o13p3 + thymidine c10h14n2o5 => proton + adp c10h12n5o10p2 + dtmp c10h13n2o8p  (mitochondrion)
   Genes: Tk2

160. UDP-D-glucuronate decarboxylase, Golgi apparatus, EC 4.1.1.35
   proton + udp-d-glucuronate => udp-d-xylose + co2  (Golgi apparatus)
   Genes: Uxs1

161. UMP Kinase, mitochondrial, EC 2.7.4.14, 2.7.4.22, 2.7.4.4
   atp c10h12n5o13p3 + ump(2-) <=> adp c10h12n5o10p2 + UDP  (mitochondrion)
   Genes: Cmpk2

162. deoxyuridine kinase (ATP:Deoxyuridine), mitochondrial, EC 2.7.1.145, 2.7.1.21
   atp c10h12n5o13p3 + deoxyuridine => proton + adp c10h12n5o10p2 + dump c9h11n2o8p  (mitochondrion)
   Genes: Tk2

163. 5'-nucleotidase (dUMP),mitochondrial, EC 3.1.3.5, 3.1.3.89
   h2o + dump c9h11n2o8p => phosphate + deoxyuridine  (mitochondrion)
   Genes: Nt5m

164. uridylate kinase (dUMP), mitochondrial, EC 2.7.4.13, 2.7.4.4, 2.7.4.9
   atp c10h12n5o13p3 + dump c9h11n2o8p <=> adp c10h12n5o10p2 + dudp c9h11n2o11p2  (mitochondrion)
   Genes: Cmpk2 or Dtymk

165. nucleoside-diphosphate kinase (ATP:dUDP), mitochondrial, EC 2.7.4.6
   atp c10h12n5o13p3 + dudp c9h11n2o11p2 <=> adp c10h12n5o10p2 + dutp c9h11n2o14p3  (mitochondrion)
   Genes: Nme6 or Nme4 or Nme3

166. dUTP diphosphatase, EC 3.6.1.-, 3.6.1.23, 3.6.1.9
   h2o + dutp c9h11n2o14p3 => proton + diphosphate + dump c9h11n2o8p  (mitochondrion)
   Genes: Dut or Itpa

167. nucleoside-diphosphate kinase (ATP:IDP), EC 2.7.4.6
   atp c10h12n5o13p3 + idp c10h11n4o11p2 <=> adp c10h12n5o10p2 + itp c10h11n4o14p3  (cytosol)
   Genes: LOC100765627 or Nme7 or Nme3 or Ak9

168. uridine kinase (ITP:Uridine), EC 2.7.1.48
   itp c10h11n4o14p3 + uridine => proton + idp c10h11n4o11p2 + ump c9h11n2o9p  (cytosol)
   Genes: Uck1 or Uck2

169. ribonucleoside-diphosphate reductase (ADP), EC 1.17.4.1
   adp c10h12n5o10p2 + reduced thioredoxin => h2o + oxidized thioredoxin + dadp c10h12n5o9p2  (cytosol)
   Genes: Rrm1 and (Rrm2b or Rrm2)

170. thioredoxin reductase (NADPH), EC 1.6.4.5, 1.8.1.9
   proton + nicotinamide adenine dinucleotide phosphate - reduced + oxidized thioredoxin => nicotinamide adenine dinucleotide phosphate + reduced thioredoxin  (cytosol)
   Genes: Txnrd1 or Txnrd3

Genes: Cmpk1, Ak1, Ak5, Ak7, Ak8, Ak9, LOC100774576, Ak2, Ak3, LOC100774512, Ak4, Adcy1, Adcy2, Adcy3, Adcy4, Adcy5, Adcy6, Adcy7, Adcy9, Adcy10, LOC113837458, Adk, Nudt5, Adprm, Papss2, LOC100762413, Adsl, Adss2, Adss1, Ampd2, Ampd1, Ampd3, Entpd3, Entpd2, Entpd5, Entpd1, Entpd6, Entpd8, Bpnt1, Ctps1, Ctps2, Uck1, Uck2, Cmpk2, Ada, Dctpp1, Tk2, Guk1, Dguok, Dnph1, Dtymk, Tk1, Dut, Itpa, Gmpr2, Gmpr, LOC100750501, Npr1, Gucy2d, LOC100755503, Gucy2c, Npr2, Npr3, Gucy1a2, Gucy1a1, Gucy1b1, LOC100752832, LOC100766101, Polr3b, Ripor1, Polr2b, Polr3e, Polr1h, Polr1a, Tut7, LOC100773010, Polr2e, Polrmt, Polr2f, Polr2c, LOC100765719, Polr3g, Papolg, Polr3gl, Polr1b, Polr3f, Tut4, Polr1e, Polr2d, Polr2k, Polr3a, Tut1, LOC100765374, Polr2h, Tent2, Polr2g, Polr3d, Polr1c, LOC100761930, Nqo1, Polr2a, Polr3c, Polr1d, Papolb, Rad1, Rad9a, Trex2, Trex1, Impdh1, Impdh2, Nudt16, LOC100769259, Cant1, Entpd4, LOC100765627, Nme7, Nme3, Nme6, Nme4, LOC100765914, Nt5c2, Nt5c, Nt5c1b, Nt5c1a, Nt5c3a, Nt5e, Nt5m, Ntpcr, Pnp, Xdh, Uckl1, Rrm1, Rrm2b, Rrm2, Tyms, Txnrd1, Txnrd3, Uxs1

Subsystem: NUCLEOTIDE METABOLISM